One subsystem of KBase model GCF_000166395.1, a genome-scale metabolic model of Leadbetterella byssophila DSM 17132: 11 reactions and 9 genes.
The model file names no subsystems; reactions are grouped by the subsystem or pathway that their identifiers have in BiGG, VMH, KEGG or MetaCyc, so a group may be only a fragment of its pathway.

- H2O + ACP <-> 2 H+ + Phosphopantetheine + apo-ACP in the cytosol. [Acyl-carrier-protein] 4'-pantetheine-phosphohydrolase (EC 3.1.4.14), encoded by LBYS_RS05055.
- ATP + Phosphopantetheine <-> PPi + Dephospho-CoA in the cytosol. ATP:pantetheine-4'-phosphate adenylyltransferase (EC 2.7.7.3), encoded by LBYS_RS16305.
- ATP + Dephospho-CoA -> ADP + CoA + H+ in the cytosol. ATP:dephospho-CoA 3'-phosphotransferase (EC 2.7.1.24), encoded by LBYS_RS00130.
- ATP + PAN <-> ADP + H+ + 4-phosphopantothenate in the cytosol. ATP:pantothenate 4'-phosphotransferase (EC 2.7.1.33), encoded by LBYS_RS08380 and LBYS_RS07180.
- CTP + L-Cysteine + 4-phosphopantothenate -> PPi + CMP + 2 H+ + (R)-4'-Phosphopantothenoyl-L-cysteine in the cytosol. (R)-4'-Phosphopantothenate:L-cysteine ligase (EC 6.3.2.5), encoded by LBYS_RS16960.
- H+ + (R)-4'-Phosphopantothenoyl-L-cysteine -> CO2 + Phosphopantetheine in the cytosol. N-[(R)-4'-Phosphopantothenoyl]-L-cysteine carboxy-lyase (EC 4.1.1.36), encoded by LBYS_RS16960.
- ATP + L-Cysteine + 4-phosphopantothenate -> PPi + AMP + 2 H+ + (R)-4'-Phosphopantothenoyl-L-cysteine in the cytosol. (R)-4'-Phosphopantothenate:L-cysteine ligase (EC 6.3.2.5, 6.3.2.51), encoded by LBYS_RS16960.
- NADP + Pantoate <-> NADPH + H+ + 2-Dehydropantoate in the cytosol. (R)-Pantoate:NADP+ 2-oxidoreductase (EC 1.1.1.169), encoded by LBYS_RS11330.
- H2O + 3-Methyl-2-oxobutanoate + 5-10-Methylenetetrahydrofolate <-> Tetrahydrofolate + 2-Dehydropantoate in the cytosol. 5,10-Methylenetetrahydrofolate:3-methyl-2-oxobutanoate hydroxymethyltransferase (EC 2.1.2.11), encoded by LBYS_RS14915.
- NADPH + H+ + ALCTT <-> NADP + 2,3-Dihydroxy-isovalerate in the cytosol. 2,3-Dihydroxy-3-methylbutanoate:NADP+ oxidoreductase (isomerizing) (EC 1.1.1.86), encoded by LBYS_RS11330.
- 2,3-Dihydroxy-isovalerate -> H2O + 3-Methyl-2-oxobutanoate in the cytosol. 2,3-Dihydroxy-3-methylbutanoate hydro-lyase (EC 4.2.1.9), encoded by LBYS_RS11315.

Subsystem: Pantothenate and CoA biosynthesis